Thiamine metabolism - Chlamydia muridarum Nigg3
KEGG pathway cmx00730
Organism: Chlamydia muridarum Nigg3 (Prokaryotes > Bacteria > Chlamydiota > Chlamydia)
Genes are placed on KEGG's reference pathway by orthology. The organism may not use every step.
Class: Metabolism > Metabolism of cofactors and vitamins

[Reactions]
- Thiamin diphosphate => Thiamin triphosphate. Thiamin diphosphate + ADP <=> Thiamin triphosphate + AMP (R11319, EC 2.7.4.3). Catalysed by adenylate kinase: DNC_02010.
- D-Glyceraldehyde 3-phosphate + Pyruvate => 1-Deoxy-D-xylulose 5-phosphate. Pyruvate + D-Glyceraldehyde 3-phosphate <=> 1-Deoxy-D-xylulose 5-phosphate + CO2 (R05636, EC 2.2.1.7). Catalysed by 1-deoxy-D-xylulose-5-phosphate synthase: DNC_03085.
- [Enzyme]-cysteine + L-Cysteine => [Enzyme]-S-sulfanylcysteine. [Enzyme]-cysteine + L-Cysteine <=> [Enzyme]-S-sulfanylcysteine + L-Alanine (R07460, EC 2.8.1.7). Catalysed by cysteine desulfurase: DNC_00495, DNC_02685.
